# Aminoacyl-tRNA biosynthesis - Enterobacteriaceae bacterium bta3-1
KEGG pathway ebb00970
Organism: Enterobacteriaceae bacterium bta3-1 (Prokaryotes > Bacteria > Enterobacteria > unclassified Enterobacteriaceae)
Projected from a reference pathway through KEGG orthologs, so not all of it need apply to this organism.
Only part of this genome's gene assignments is listed here.
Class: Genetic Information Processing > Translation

[Reactions]
  L-Tyrosine => L-Tyrosyl-tRNA(Tyr). ATP + L-Tyrosine + tRNA(Tyr) <=> AMP + Diphosphate + L-Tyrosyl-tRNA(Tyr) (R02918, EC 6.1.1.1). Catalysed by tyrosyl-tRNA synthetase: F652_1341.
  L-Alanine => L-Alanyl-tRNA. ATP + L-Alanine + tRNA(Ala) <=> AMP + Diphosphate + L-Alanyl-tRNA (R03038, EC 6.1.1.7). Catalysed by alanyl-tRNA synthetase: F652_4246.
  L-Arginine => L-Arginyl-tRNA(Arg). ATP + L-Arginine + tRNA(Arg) <=> AMP + Diphosphate + L-Arginyl-tRNA(Arg) (R03646, EC 6.1.1.19). Catalysed by arginyl-tRNA synthetase: F652_1011.
  L-Asparagine => L-Asparaginyl-tRNA(Asn). ATP + L-Asparagine + tRNA(Asn) <=> AMP + Diphosphate + L-Asparaginyl-tRNA(Asn) (R03648, EC 6.1.1.22). Catalysed by asparaginyl-tRNA synthetase: F652_725.
  L-Cysteine => L-Cysteinyl-tRNA(Cys). ATP + L-Cysteine + tRNA(Cys) <=> AMP + Diphosphate + L-Cysteinyl-tRNA(Cys) (R03650, EC 6.1.1.16). Catalysed by cysteinyl-tRNA synthetase: F652_255.
  L-Glutamine => Glutaminyl-tRNA. ATP + L-Glutamine + tRNA(Gln) <=> AMP + Diphosphate + Glutaminyl-tRNA (R03652, EC 6.1.1.18). Catalysed by glutaminyl-tRNA synthetase: F652_351.
  Glycine => Glycyl-tRNA(Gly). ATP + Glycine + tRNA(Gly) <=> AMP + Diphosphate + Glycyl-tRNA(Gly) (R03654, EC 6.1.1.14). Catalysed by glycyl-tRNA synthetase alpha chain: F652_3431; glycyl-tRNA synthetase beta chain: F652_3430.
  L-Histidine => L-Histidyl-tRNA(His). ATP + L-Histidine + tRNA(His) <=> AMP + Diphosphate + L-Histidyl-tRNA(His) (R03655, EC 6.1.1.21). Catalysed by histidyl-tRNA synthetase: F652_75.
  L-Isoleucine => L-Isoleucyl-tRNA(Ile). ATP + L-Isoleucine + tRNA(Ile) <=> AMP + Diphosphate + L-Isoleucyl-tRNA(Ile) (R03656, EC 6.1.1.5). Catalysed by isoleucyl-tRNA synthetase: F652_2660.
  L-Leucine => L-Leucyl-tRNA. ATP + L-Leucine + tRNA(Leu) <=> AMP + Diphosphate + L-Leucyl-tRNA (R03657, EC 6.1.1.4). Catalysed by leucyl-tRNA synthetase: F652_330.
  L-Lysine => L-Lysyl-tRNA. ATP + L-Lysine + tRNA(Lys) <=> AMP + Diphosphate + L-Lysyl-tRNA (R03658, EC 6.1.1.6). Catalysed by lysyl-tRNA synthetase, class II: F652_4165.
  L-Methionine => L-Methionyl-tRNA. ATP + L-Methionine + tRNA(Met) <=> AMP + Diphosphate + L-Methionyl-tRNA (R03659, EC 6.1.1.10). Catalysed by methionyl-tRNA synthetase: F652_1782.
  L-Methionyl-tRNA + 10-Formyltetrahydrofolate <=> Tetrahydrofolate + N-Formylmethionyl-tRNA (R03940, EC 2.1.2.9). Catalysed by methionyl-tRNA formyltransferase: F652_3002.
  L-Phenylalanine => L-Phenylalanyl-tRNA(Phe). ATP + L-Phenylalanine + tRNA(Phe) <=> AMP + Diphosphate + L-Phenylalanyl-tRNA(Phe) (R03660, EC 6.1.1.20). Catalysed by phenylalanyl-tRNA synthetase alpha chain: F652_1194; phenylalanyl-tRNA synthetase beta chain: F652_1195.
  L-Proline => L-Prolyl-tRNA(Pro). ATP + L-Proline + tRNA(Pro) <=> AMP + Diphosphate + L-Prolyl-tRNA(Pro) (R03661, EC 6.1.1.15). Catalysed by prolyl-tRNA synthetase: F652_2703.
  L-Serine => L-Seryl-tRNA(Ser). ATP + L-Serine + tRNA(Ser) <=> AMP + Diphosphate + L-Seryl-tRNA(Ser) (R03662, EC 6.1.1.11). Catalysed by seryl-tRNA synthetase: F652_680.
  L-Threonine => L-Threonyl-tRNA(Thr). ATP + L-Threonine + tRNA(Thr) <=> AMP + Diphosphate + L-Threonyl-tRNA(Thr) (R03663, EC 6.1.1.3). Catalysed by threonyl-tRNA synthetase: F652_1190.
  L-Valine => L-Valyl-tRNA(Val). ATP + L-Valine + tRNA(Val) <=> AMP + Diphosphate + L-Valyl-tRNA(Val) (R03665, EC 6.1.1.9). Catalysed by valyl-tRNA synthetase: F652_2868.
  L-Aspartate => L-Aspartyl-tRNA(Asp). tRNA(Asp) + L-Aspartate + ATP <=> L-Aspartyl-tRNA(Asp) + Diphosphate + AMP (R05577, EC 6.1.1.12). Catalysed by aspartyl-tRNA synthetase: F652_1021.
  L-Glutamate => L-Glutamyl-tRNA(Glu). tRNA(Glu) + L-Glutamate + ATP <=> L-Glutamyl-tRNA(Glu) + Diphosphate + AMP (R05578, EC 6.1.1.17). Catalysed by glutamyl-tRNA synthetase: F652_500.
  L-Serine => L-Seryl-tRNA(Sec). ATP + L-Serine + tRNA(Sec) <=> AMP + Diphosphate + L-Seryl-tRNA(Sec) (R08218, EC 6.1.1.11). Catalysed by seryl-tRNA synthetase: F652_680.
  L-Seryl-tRNA(Sec) => L-Selenocysteinyl-tRNA(Sec). L-Seryl-tRNA(Sec) + Selenophosphoric acid <=> L-Selenocysteinyl-tRNA(Sec) + Orthophosphate (R08219, EC 2.9.1.1). Catalysed by L-seryl-tRNA(Ser) seleniumtransferase: F652_2906.

[Other genes on the map]
  F652_rna31: tRNA-Asn [K14220]
  F652_rna5: tRNA-Asp [K14221]
  F652_rna6: tRNA-Asp [K14221]
  F652_rna26: tRNA-Cys [K14222]
  F652_rna10: tRNA-Gln [K14223]
  F652_rna11: tRNA-Gln [K14223]
  F652_rna8: tRNA-Gln [K14223]
  F652_rna59: tRNA-Glu [K14224]
  F652_rna83: tRNA-Phe [K14231]
  F652_rna51: tRNA-Sec [K14238]
